One subsystem of Gonzalez2010_N_pharaonis_metabolism (ankueken/network_reduction_by_balanced_complexes), a genome-scale metabolic model of an organism or community that the file does not name: 6 reactions.
The model file names no subsystems; reactions are grouped by the subsystem or pathway that their identifiers have in BiGG, VMH, KEGG or MetaCyc, so a group may be only a fragment of its pathway.

reaction | equation | compartment | EC | gene rule | PMID
UTP:alpha-D-hexose-1-phosphate uridylyltransferase | alpha-D-Galactose 1-phosphate + UTP -> Pyrophosphate + UDP-D-galactose | intracellular | - | - | -
UTP:alpha-D-hexose-1-phosphate uridylyltransferase | Pyrophosphate + UDP-D-galactose -> alpha-D-Galactose 1-phosphate + UTP | intracellular | - | - | -
UDPglucose:alpha-D-galactose-1-phosphate uridylyltransferase | alpha-D-Galactose 1-phosphate + UDPglucose -> D-Glucose 1-phosphate + UDP-D-galactose | intracellular | - | - | -
UDPglucose:alpha-D-galactose-1-phosphate uridylyltransferase | D-Glucose 1-phosphate + UDP-D-galactose -> alpha-D-Galactose 1-phosphate + UDPglucose | intracellular | - | - | -
UDPglucose 4-epimerase | UDPglucose -> UDP-D-galactose | intracellular | - | - | -
UDPglucose 4-epimerase | UDP-D-galactose -> UDPglucose | intracellular | - | - | -

Subsystem: Galactose metabolism